# Biosynthesis of secondary metabolites - Planktomarina temperata (part 2 of 3)
KEGG pathway ptp01110
Organism: Planktomarina temperata (Prokaryotes > Bacteria > Alphaproteobacteria > Planktomarina)
Projected from a reference pathway through KEGG orthologs, so not all of it need apply to this organism.

Ubiquinone biosynthesis, prokaryotes, chorismate (+ polyprenyl-PP) => ubiquinol (module M00117, partly present)
(5) 2-Polyprenyl-6-hydroxyphenol <=> 2-Polyprenyl-6-methoxyphenol. 2-Polyprenyl-6-hydroxyphenol + S-Adenosyl-L-methionine <=> 2-Polyprenyl-6-methoxyphenol + S-Adenosyl-L-homocysteine (R08769, EC 2.1.1.222). Catalysed by 2-polyprenyl-6-hydroxyphenyl methylase / 3-demethylubiquinone-9 3-methyltransferase: ubiG (RCA23_c30820).
(6) 2-Polyprenyl-6-methoxyphenol <=> 2-Methoxy-6-all-trans-polyprenyl-1,4-benzoquinol. 2-Polyprenyl-6-methoxyphenol + Oxygen <=> 2-Methoxy-6-all-trans-polyprenyl-1,4-benzoquinol + H2O (R12658, EC 1.14.13.-). Catalysed by 2-octaprenyl-6-methoxyphenol hydroxylase: RCA23_c00530, ubiH (RCA23_c02470).
(7) 2-Methoxy-6-all-trans-polyprenyl-1,4-benzoquinol <=> 5-Methoxy-2-methyl-3-(all-trans-polyprenyl)benzene-1,4-diol. S-Adenosyl-L-methionine + 2-Methoxy-6-all-trans-polyprenyl-1,4-benzoquinol <=> S-Adenosyl-L-homocysteine + 5-Methoxy-2-methyl-3-(all-trans-polyprenyl)benzene-1,4-diol (R09737, EC 2.1.1.201). Catalysed by demethylmenaquinone methyltransferase / 2-methoxy-6-polyprenyl-1,4-benzoquinol methylase: ubiE (RCA23_c31030).
(8) 5-Methoxy-2-methyl-3-(all-trans-polyprenyl)benzene-1,4-diol <=> 3-Demethylubiquinol. Reaction R12067. No gene is listed for this step.
(9) 3-Demethylubiquinol <=> Ubiquinol. S-Adenosyl-L-methionine + 3-Demethylubiquinol <=> S-Adenosyl-L-homocysteine + Ubiquinol (R12657, EC 2.1.1.64). Catalysed by 2-polyprenyl-6-hydroxyphenyl methylase / 3-demethylubiquinone-9 3-methyltransferase: ubiG.

Threonine biosynthesis, aspartate => homoserine => threonine (module M00018, partly present)
(1) L-Aspartate <=> 4-Phospho-L-aspartate. Reaction R00480 (lysC), as in step 1 of module M00527.
(2) 4-Phospho-L-aspartate <=> L-Aspartate 4-semialdehyde. Reaction R02291 (asd), as in step 2 of module M00527.
(3) L-Aspartate 4-semialdehyde <=> L-Homoserine. L-Homoserine + NAD+ <=> L-Aspartate 4-semialdehyde + NADH + H+ (R01773, EC 1.1.1.3). Catalysed by homoserine dehydrogenase: hom (RCA23_c21850). Alternatively: L-Homoserine + NADP+ <=> L-Aspartate 4-semialdehyde + NADPH + H+ (R01775, EC 1.1.1.3). Catalysed by homoserine dehydrogenase: hom.
(4) L-Homoserine <=> O-Phospho-L-homoserine. Reaction R01771. No gene is listed for this step.
(5) O-Phospho-L-homoserine <=> L-Threonine. O-Phospho-L-homoserine + H2O <=> L-Threonine + Orthophosphate (R01466, EC 4.2.3.1). Catalysed by threonine synthase: thrC (RCA23_c19410).

Ornithine-ammonia cycle (module M00978, partly present)
(1) Ammonia <=> L-Glutamine. ATP + L-Glutamate + Ammonia <=> ADP + Orthophosphate + L-Glutamine (R00253, EC 6.3.1.2). Catalysed by glutamine synthetase: glnA1 (RCA23_c11790), glnA2 (RCA23_c18170), glnA3 (RCA23_c23640), puuA2 (RCA23_c27810), puuA3 (RCA23_c27830).
(2) L-Glutamine <=> Carbamoyl phosphate. 2 ATP + L-Glutamine + HCO3- + H2O <=> 2 ADP + Orthophosphate + L-Glutamate + Carbamoyl phosphate (R00575, EC 6.3.5.5). Catalysed by carbamoyl-phosphate synthase large subunit: carB (RCA23_c01710); carbamoyl-phosphate synthase small subunit: carA (RCA23_c02510).
(3) Carbamoyl phosphate <=> L-Citrulline. Carbamoyl phosphate + L-Ornithine <=> Orthophosphate + L-Citrulline (R01398, EC 2.1.3.3). Catalysed by ornithine carbamoyltransferase: argF (RCA23_c01900).
(4) L-Citrulline <=> N-(L-Arginino)succinate. ATP + L-Citrulline + L-Aspartate <=> AMP + Diphosphate + N-(L-Arginino)succinate (R01954, EC 6.3.4.5). Catalysed by argininosuccinate synthase: argG (RCA23_c30640).
(5) N-(L-Arginino)succinate <=> L-Arginine. N-(L-Arginino)succinate <=> Fumarate + L-Arginine (R01086, EC 4.3.2.1). Catalysed by argininosuccinate lyase: argH (RCA23_c05900).
(6) L-Arginine <=> CO2 + Ammonia. Reaction R13308. No gene is listed for this step.

Phenylalanine biosynthesis, chorismate => phenylpyruvate => phenylalanine (module M00024, partly present)
(1) Chorismate <=> Prephenate (R01715, EC 5.4.99.5). Catalysed by chorismate mutase: RCA23_c29000.
(2) Prephenate <=> Phenylpyruvate. Prephenate <=> Phenylpyruvate + H2O + CO2 (R01373, EC 4.2.1.51). Catalysed by prephenate dehydratase: pheA (RCA23_c06260).
(3) Phenylpyruvate <=> L-Phenylalanine. L-Phenylalanine + 2-Oxoglutarate <=> Phenylpyruvate + L-Glutamate (R00694, EC 2.6.1.1, 2.6.1.9). Catalysed by aspartate aminotransferase: aatA (RCA23_c28020); aspartate aminotransferase: tyrB (RCA23_c03550); histidinol-phosphate aminotransferase: hisC1, hisC2.

Pantothenate biosynthesis, valine/L-aspartate => pantothenate (module M00119, partly present)
(1) L-Valine <=> 3-Methyl-2-oxobutanoic acid. Reaction R01214 (ilvE, RCA23_c09380, RCA23_c30620), as in step 5 of module M00019.
(2) 3-Methyl-2-oxobutanoic acid <=> 2-Dehydropantoate. 5,10-Methylenetetrahydrofolate + 3-Methyl-2-oxobutanoic acid + H2O <=> Tetrahydrofolate + 2-Dehydropantoate (R01226, EC 2.1.2.11). Catalysed by 3-methyl-2-oxobutanoate hydroxymethyltransferase: panB1 (RCA23_c21250), panB2 (RCA23_c27120).
(3) 2-Dehydropantoate <=> (R)-Pantoate. Reaction R02472. No gene is listed for this step.
(4) New starting compound: L-Aspartate <=> beta-Alanine. Reaction R00489. No gene is listed for this step.
(5) (R)-Pantoate + beta-Alanine <=> Pantothenate. ATP + (R)-Pantoate + beta-Alanine <=> AMP + Diphosphate + Pantothenate (R02473, EC 6.3.2.1). Catalysed by pantoate--beta-alanine ligase: panC (RCA23_c21240).

Further reactions
Acetyl-CoA <=> Acetoacetyl-CoA. 2 Acetyl-CoA <=> CoA + Acetoacetyl-CoA (R00238, EC 2.3.1.9). Catalysed by acetyl-CoA C-acetyltransferase: phaA1 (RCA23_c00230), thlA (RCA23_c00610), RCA23_c02220, phaA2 (RCA23_c05860).
5-Methylphenazine-1-carboxylate <=> Pyocyanine. 5-Methylphenazine-1-carboxylate + NADH + Oxygen <=> Pyocyanine + NAD+ + CO2 + H2O (R11346, EC 1.14.13.218). Catalysed by 5-methylphenazine-1-carboxylate 1-monooxygenase: RCA23_c26230.
2-Phosphoglycolate <=> Glycolate. 2-Phosphoglycolate + H2O <=> Glycolate + Orthophosphate (R01334, EC 3.1.3.18). Catalysed by phosphoglycolate phosphatase: RCA23_c13420, RCA23_c22010, RCA23_c23920.
Glycolate + Oxygen <=> Glyoxylate + Hydrogen peroxide (R00475, EC 1.1.3.15). Catalysed by glycolate dehydrogenase FAD-linked subunit: glcD (RCA23_c01190); glycolate dehydrogenase FAD-binding subunit: glcE (RCA23_c01200); glycolate dehydrogenase iron-sulfur subunit: glcF (RCA23_c01210).
Glyoxylate + L-Glutamate <=> 2-Oxoglutarate + Glycine. Glycine + 2-Oxoglutarate <=> Glyoxylate + L-Glutamate (R00372, EC 2.6.1.44). Catalysed by alanine-glyoxylate transaminase / serine-glyoxylate transaminase / serine-pyruvate transaminase: sgaA1 (RCA23_c09760), sgaA2 (RCA23_c28310).
Glycine <=> L-Serine. 5,10-Methylenetetrahydrofolate + Glycine + H2O <=> Tetrahydrofolate + L-Serine (R00945, EC 2.1.2.1). Catalysed by glycine hydroxymethyltransferase: glyA (RCA23_c02000).
L-Serine + Glyoxylate <=> Hydroxypyruvate + Glycine (R00588, EC 2.6.1.45). Catalysed by alanine-glyoxylate transaminase / serine-glyoxylate transaminase / serine-pyruvate transaminase: sgaA1, sgaA2.
Hydroxypyruvate <=> D-Glycerate. D-Glycerate + NAD+ <=> Hydroxypyruvate + NADH + H+ (R01388, EC 1.1.1.81). Catalysed by glyoxylate/hydroxypyruvate reductase: ghrA (RCA23_c25200).
Hydroxypyruvate <=> D-Glycerate. D-Glycerate + NADP+ <=> Hydroxypyruvate + NADPH + H+ (R01392, EC 1.1.1.79, 1.1.1.81). Catalysed by glyoxylate/hydroxypyruvate reductase: ghrA.
Glycine <=> Ammonia. Glycine + Tetrahydrofolate + NAD+ <=> 5,10-Methylenetetrahydrofolate + Ammonia + CO2 + NADH + H+ (R01221, EC 1.4.1.27). Catalysed by glycine cleavage system P protein (glycine dehydrogenase): gcvP (RCA23_c20300); dihydrolipoyl dehydrogenase: lpd1 (RCA23_c14290), lpd2 (RCA23_c14600); glycine cleavage system T protein (aminomethyltransferase): gcvT2 (RCA23_c20280); glycine cleavage system H protein: gcvH (RCA23_c20290).
Demethylmenaquinol <=> Menaquinol. Demethylmenaquinol + S-Adenosyl-L-methionine <=> Menaquinol + S-Adenosyl-L-homocysteine (R09736, EC 2.1.1.163). Catalysed by demethylmenaquinone methyltransferase / 2-methoxy-6-polyprenyl-1,4-benzoquinol methylase: ubiE.
L-Galactose <=> L-Galactono-1,4-lactone. L-Galactose + NAD+ <=> L-Galactono-1,4-lactone + NADH + H+ (R07675, EC 1.1.1.122). Catalysed by D-threo-aldose 1-dehydrogenase: RCA23_c06470, RCA23_c23210, pld (RCA23_c24750).
Glycine <=> 5-Aminolevulinate. Succinyl-CoA + Glycine <=> 5-Aminolevulinate + CoA + CO2 (R00830, EC 2.3.1.37). Catalysed by 5-aminolevulinate synthase: hemA1 (RCA23_c00210), hemA2 (RCA23_c17320), hemA3 (RCA23_c29800).
Anthraniloyl-CoA <=> 2-Methylquinolin-4-ol. Anthraniloyl-CoA + 2 Malonyl-CoA <=> 2-Methylquinolin-4-ol + 3 CO2 + 3 CoA (R12049, EC 2.3.1.-). Catalysed by acyl carrier protein: RCA23_c15020, acpP (RCA23_c18080).
Indoleglycerol phosphate <=> Indole. Indoleglycerol phosphate <=> Indole + D-Glyceraldehyde 3-phosphate (R02340, EC 4.2.1.20). Catalysed by tryptophan synthase alpha chain: trpA; tryptophan synthase beta chain: trpB.
L-Methionine <=> S-Adenosyl-L-methionine. Orthophosphate + Diphosphate + S-Adenosyl-L-methionine <=> ATP + L-Methionine + H2O (R00177, EC 2.5.1.6). Catalysed by S-adenosylmethionine synthetase: metK (RCA23_c20070).
L-Tryptophan <=> Tryptamine. L-Tryptophan <=> Tryptamine + CO2 (R00685, EC 4.1.1.105, 4.1.1.28). Catalysed by aromatic-L-amino-acid/L-tryptophan decarboxylase: RCA23_c20540.
Starch <=> Maltodextrin. Starch + n H2O <=> (n+1) Maltodextrin (R11261, EC 3.2.1.68). Catalysed by isoamylase: glgX (RCA23_c07310).
gamma-Carotene <=> 1'-Hydroxy-gamma-carotene. gamma-Carotene + H2O <=> 1'-Hydroxy-gamma-carotene (R07516, EC 4.2.1.131). Catalysed by carotenoid 1,2-hydratase: crtC.
1'-Hydroxy-1',2'-dihydro-beta,psi-caroten-4'-one <=> Thiothece-474. 1'-Hydroxy-1',2'-dihydro-beta,psi-caroten-4'-one + S-Adenosyl-L-methionine <=> Thiothece-474 + S-Adenosyl-L-homocysteine (R12753, EC 2.1.1.210). Catalysed by demethylspheroidene O-methyltransferase: crtF.
L-Arogenate <=> L-Tyrosine. L-Arogenate + NAD+ <=> L-Tyrosine + CO2 + NADH + H+ (R00732, EC 1.3.1.43). Catalysed by cyclohexadieny/prephenate dehydrogenase: tyrC (RCA23_c21030).
L-Arogenate <=> L-Phenylalanine. L-Arogenate <=> L-Phenylalanine + H2O + CO2 (R00691, EC 4.2.1.51). Catalysed by prephenate dehydratase: pheA.
3-Dehydroshikimate <=> 3,4-Dihydroxybenzoate. 3-Dehydroshikimate <=> 3,4-Dihydroxybenzoate + H2O (R01627, EC 4.2.1.118). Catalysed by 3-dehydroshikimate dehydratase: hpd (RCA23_c24580).
L-Glutamate + L-Cysteine => gamma-L-Glutamyl-L-cysteine. ATP + L-Glutamate + L-Cysteine <=> ADP + Orthophosphate + gamma-L-Glutamyl-L-cysteine (R00894, EC 6.3.2.2). Catalysed by glutamate---cysteine ligase: RCA23_c05600.
trans,trans-Farnesyl diphosphate <=> di-trans,poly-cis-Undecaprenyl diphosphate. trans,trans-Farnesyl diphosphate + 8 Isopentenyl diphosphate <=> di-trans,poly-cis-Undecaprenyl diphosphate + 8 Diphosphate (R06447, EC 2.5.1.31). Catalysed by undecaprenyl diphosphate synthase: uppS (RCA23_c15190).
trans,trans-Farnesyl diphosphate <=> all-trans-Octaprenyl diphosphate. trans,trans-Farnesyl diphosphate + 5 Isopentenyl diphosphate <=> all-trans-Octaprenyl diphosphate + 5 Diphosphate (R09248, EC 2.5.1.90). Catalysed by octaprenyl-diphosphate synthase: ispB (RCA23_c05830).
Acyl-carrier protein + Malonyl-CoA <=> Malonyl-[acyl-carrier protein]. Malonyl-CoA + Acyl-carrier protein <=> CoA + Malonyl-[acyl-carrier protein] (R01626, EC 2.3.1.39). Catalysed by [acyl-carrier-protein] S-malonyltransferase: RCA23_c18100.
Acetyl-CoA <=> Malonyl-CoA. ATP + Acetyl-CoA + HCO3- <=> ADP + Orthophosphate + Malonyl-CoA (R00742, EC 6.4.1.2). Catalysed by acetyl-CoA carboxylase, biotin carboxylase subunit: accC1 (RCA23_c03890); acetyl-CoA carboxylase carboxyl transferase subunit alpha: accA (RCA23_c05970); acetyl-CoA carboxylase carboxyl transferase subunit beta: accD (RCA23_c03290).
Acetaldehyde <=> Acetate. Acetaldehyde + NAD+ + H2O <=> Acetate + NADH + H+ (R00710, EC 1.2.1.3). Catalysed by aldehyde dehydrogenase (NAD+): RCA23_c01310, aldA (RCA23_c07410), RCA23_c25300, RCA23_c28920.
Acetate <=> Acetyl-CoA. ATP + Acetate + CoA <=> AMP + Diphosphate + Acetyl-CoA (R00235, EC 6.2.1.1). Catalysed by acetyl-CoA synthetase: acsA1 (RCA23_c03900), acsA2 (RCA23_c10730).
cis-beta-D-Glucosyl-2-hydroxycinnamate <=> cis-2-Hydroxycinnamate. cis-beta-D-Glucosyl-2-hydroxycinnamate + H2O <=> cis-2-Hydroxycinnamate + D-Glucose (R04998, EC 3.2.1.21). Catalysed by beta-glucosidase: bglA (RCA23_c16410).
Malonyl-CoA <=> Dodecanoyl-[acyl-carrier protein]. Malonyl-CoA + Acetyl-CoA <=> Dodecanoyl-[acyl-carrier protein] (R11671). Catalysed by 3-oxoacyl-[acyl-carrier protein] reductase: RCA23_c01280, fabG2 (RCA23_c07420), RCA23_c13770, fabG3 (RCA23_c18090); enoyl-[acyl-carrier protein] reductase I: fabI1 (RCA23_c17170), fabI2 (RCA23_c20170); [acyl-carrier-protein] S-malonyltransferase: RCA23_c18100.
4-Hydroxybenzoyl-CoA <=> 4-Hydroxybenzoate. 4-Hydroxybenzoyl-CoA + H2O <=> 4-Hydroxybenzoate + CoA (R01301, EC 3.1.2.23). Catalysed by 4-hydroxybenzoyl-CoA thioesterase: RCA23_c19050.
L-Aspartate <=> Oxaloacetate. L-Aspartate + 2-Oxoglutarate <=> Oxaloacetate + L-Glutamate (R00355, EC 2.6.1.1). Catalysed by aspartate aminotransferase: aatA; aspartate aminotransferase: tyrB.
Oxaloacetate <=> Phosphoenolpyruvate. ATP + Oxaloacetate <=> ADP + Phosphoenolpyruvate + CO2 (R00341, EC 4.1.1.49). Catalysed by phosphoenolpyruvate carboxykinase (ATP): pckA (RCA23_c05230).
Pyruvate <=> Phosphoenolpyruvate. ATP + Pyruvate <=> ADP + Phosphoenolpyruvate (R00200, EC 2.7.1.40). Catalysed by pyruvate kinase: pykF (RCA23_c06060).
Pyruvate <=> Acetyl-CoA. Pyruvate + CoA + NAD+ <=> Acetyl-CoA + CO2 + NADH + H+ (R00209, EC 1.2.1.104). Catalysed by pyruvate dehydrogenase E1 component subunit alpha: pdhA (RCA23_c17990); pyruvate dehydrogenase E1 component subunit beta: pdhB (RCA23_c18000); dihydrolipoyl dehydrogenase: lpd1, lpd2; pyruvate dehydrogenase E2 component (dihydrolipoyllysine-residue acetyltransferase): pdhC (RCA23_c18010).
Sinapyl alcohol <=> Syringyl lignin (R03919, EC 1.11.1.21). Catalysed by catalase-peroxidase: katG (RCA23_c25530).
3,4-Dihydroxy-L-phenylalanine <=> Dopamine. 3,4-Dihydroxy-L-phenylalanine <=> Dopamine + CO2 (R02080, EC 4.1.1.28). Catalysed by aromatic-L-amino-acid/L-tryptophan decarboxylase: RCA23_c20540.
L-Tyrosine <=> 3-(4-Hydroxyphenyl)pyruvate. L-Tyrosine + 2-Oxoglutarate <=> 3-(4-Hydroxyphenyl)pyruvate + L-Glutamate (R00734, EC 2.6.1.1, 2.6.1.9). Catalysed by aspartate aminotransferase: aatA; aspartate aminotransferase: tyrB; histidinol-phosphate aminotransferase: hisC1, hisC2.
L-Tyrosine <=> Tyramine. L-Tyrosine <=> Tyramine + CO2 (R00736, EC 4.1.1.28). Catalysed by aromatic-L-amino-acid/L-tryptophan decarboxylase: RCA23_c20540.
Coniferyl alcohol <=> Guaiacyl lignin (R02596, EC 1.11.1.21). Catalysed by catalase-peroxidase: katG.
4-Coumaryl alcohol <=> p-Hydroxyphenyl lignin (R04007, EC 1.11.1.21). Catalysed by catalase-peroxidase: katG.
Geranylgeranyl diphosphate <=> Phytyl diphosphate. Geranylgeranyl diphosphate + 3 H+ + 3 NADPH <=> Phytyl diphosphate + 3 NADP+ (R02063, EC 1.3.1.83). Catalysed by geranylgeranyl diphosphate/geranylgeranyl-bacteriochlorophyllide a reductase: bchP (RCA23_c29730).
all-trans-Neurosporene <=> Chloroxanthin. all-trans-Neurosporene + H2O <=> Chloroxanthin (R07532, EC 4.2.1.131). Catalysed by carotenoid 1,2-hydratase: crtC.
Chloroxanthin <=> 3,4-Dihydrospheroidene. Chloroxanthin + S-Adenosyl-L-methionine <=> 3,4-Dihydrospheroidene + S-Adenosyl-L-homocysteine (R07533, EC 2.1.1.210). Catalysed by demethylspheroidene O-methyltransferase: crtF.
Chloroxanthin <=> Demethylspheroidene (R07534, EC 1.3.99.27). Catalysed by 1-hydroxycarotenoid 3,4-desaturase: crtD.
Demethylspheroidene <=> Spheroidene. Demethylspheroidene + S-Adenosyl-L-methionine <=> Spheroidene + S-Adenosyl-L-homocysteine (R07535, EC 2.1.1.210). Catalysed by demethylspheroidene O-methyltransferase: crtF.
Spheroidene <=> Hydroxyspheroidene. Spheroidene + H2O <=> Hydroxyspheroidene (R07536, EC 4.2.1.131). Catalysed by carotenoid 1,2-hydratase: crtC.
Hydroxyspheroidene <=> Hydroxyspheroidenone. Hydroxyspheroidene + 2 Oxygen + 4 Reduced ferredoxin + 4 H+ <=> Hydroxyspheroidenone + 3 H2O + 4 Oxidized ferredoxin (R07538, EC 1.14.15.9). Catalysed by spheroidene monooxygenase: crtA (RCA23_c29540).
Spheroidene <=> Spheroidenone. Spheroidene + 2 Oxygen + 4 Reduced ferredoxin + 4 H+ <=> Spheroidenone + 3 H2O + 4 Oxidized ferredoxin (R07537, EC 1.14.15.9). Catalysed by spheroidene monooxygenase: crtA.
Spheroidenone <=> Hydroxyspheroidenone. Spheroidenone + H2O <=> Hydroxyspheroidenone (R07539, EC 4.2.1.131). Catalysed by carotenoid 1,2-hydratase: crtC.
Dimethylallyl diphosphate <=> tRNA containing 6-isopentenyladenosine. Dimethylallyl diphosphate + tRNA adenine <=> Diphosphate + tRNA containing 6-isopentenyladenosine (R01122, EC 2.5.1.75). Catalysed by tRNA dimethylallyltransferase: miaA (RCA23_c15160).
Dimethylallyl diphosphate <=> 1-Hydroxy-2-methyl-2-butenyl 4-diphosphate. Dimethylallyl diphosphate + 2 Oxidized ferredoxin + H2O <=> 1-Hydroxy-2-methyl-2-butenyl 4-diphosphate + 2 Reduced ferredoxin + 2 H+ (R08210, EC 1.17.7.4). Catalysed by 4-hydroxy-3-methylbut-2-en-1-yl diphosphate reductase: ispH.
Phenazine-1-carboxylate <=> 1-Hydroxyphenazine. Phenazine-1-carboxylate + NADH + Oxygen + H+ <=> 1-Hydroxyphenazine + NAD+ + CO2 + H2O (R11578, EC 1.14.13.218). Catalysed by 5-methylphenazine-1-carboxylate 1-monooxygenase: RCA23_c26230.
2-Oxoglutarate <=> Succinyl-CoA. 2-Oxoglutarate + CoA + NAD+ <=> Succinyl-CoA + CO2 + NADH + H+ (R08549, EC 1.2.1.105). Catalysed by 2-oxoglutarate dehydrogenase E1 component: sucA (RCA23_c14310); dihydrolipoyl dehydrogenase: lpd1, lpd2; 2-oxoglutarate dehydrogenase E2 component (dihydrolipoamide succinyltransferase): sucB (RCA23_c14300).
L-Glutamate <=> 2-Oxoglutarate. 2 L-Glutamate + NADP+ <=> L-Glutamine + 2-Oxoglutarate + NADPH + H+ (R00114, EC 1.4.1.13). Catalysed by glutamate synthase (NADPH) large chain: gltB (RCA23_c04310); glutamate synthase (NADPH) small chain: gltD (RCA23_c04300).
L-Glutamate <=> L-Glutamyl 5-phosphate. ATP + L-Glutamate <=> ADP + L-Glutamyl 5-phosphate (R00239, EC 2.7.2.11). Catalysed by glutamate 5-kinase: proB (RCA23_c12770).
L-Glutamate <=> N-Acetyl-L-glutamate. Acetyl-CoA + L-Glutamate <=> CoA + N-Acetyl-L-glutamate (R00259, EC 2.3.1.1). Catalysed by glutamate N-acetyltransferase / amino-acid N-acetyltransferase: argJ (RCA23_c30930).
N-Acetyl-L-glutamate <=> N-Acetyl-L-glutamate 5-phosphate. ATP + N-Acetyl-L-glutamate <=> ADP + N-Acetyl-L-glutamate 5-phosphate (R02649, EC 2.7.2.8). Catalysed by acetylglutamate kinase: argB (RCA23_c23830).
Uroporphyrinogen I <=> Coproporphyrinogen I. Uroporphyrinogen I <=> Coproporphyrinogen I + 4 CO2 (R04972, EC 4.1.1.37). Catalysed by uroporphyrinogen decarboxylase: hemE.
Protoporphyrin <=> Magnesium protoporphyrin. ATP + Protoporphyrin + Magnesium cation + H2O <=> ADP + Orthophosphate + Magnesium protoporphyrin + 2 H+ (R03877, EC 6.6.1.1). Catalysed by magnesium chelatase subunit H: bchH (RCA23_c29900); magnesium chelatase subunit D: bchD (RCA23_c29520); magnesium chelatase subunit I: bchI (RCA23_c29530).
Magnesium protoporphyrin <=> Magnesium protoporphyrin monomethyl ester. S-Adenosyl-L-methionine + Magnesium protoporphyrin <=> S-Adenosyl-L-homocysteine + Magnesium protoporphyrin monomethyl ester (R04237, EC 2.1.1.11). Catalysed by magnesium-protoporphyrin O-methyltransferase: bchM (RCA23_c29880).
Magnesium protoporphyrin monomethyl ester <=> 13(1)-Hydroxy-magnesium-protoporphyrin IX 13-monomethyl ester. Magnesium protoporphyrin monomethyl ester + NADPH + H+ + Oxygen <=> 13(1)-Hydroxy-magnesium-protoporphyrin IX 13-monomethyl ester + NADP+ + H2O (R06265, EC 1.14.13.81). Catalysed by magnesium-protoporphyrin IX monomethyl ester (oxidative) cyclase: acsF (RCA23_c29820).
13(1)-Hydroxy-magnesium-protoporphyrin IX 13-monomethyl ester <=> 13(1)-Oxo-magnesium-protoporphyrin IX 13-monomethyl ester. 13(1)-Hydroxy-magnesium-protoporphyrin IX 13-monomethyl ester + NADPH + H+ + Oxygen <=> 13(1)-Oxo-magnesium-protoporphyrin IX 13-monomethyl ester + NADP+ + 2 H2O (R06266, EC 1.14.13.81). Catalysed by magnesium-protoporphyrin IX monomethyl ester (oxidative) cyclase: acsF.
13(1)-Oxo-magnesium-protoporphyrin IX 13-monomethyl ester <=> Divinylprotochlorophyllide. 13(1)-Oxo-magnesium-protoporphyrin IX 13-monomethyl ester + NADPH + H+ + Oxygen <=> Divinylprotochlorophyllide + NADP+ + 2 H2O (R06267, EC 1.14.13.81). Catalysed by magnesium-protoporphyrin IX monomethyl ester (oxidative) cyclase: acsF.
Heme <=> Heme O. Heme + H2O + trans,trans-Farnesyl diphosphate <=> Heme O + Diphosphate (R07411, EC 2.5.1.141). Catalysed by heme o synthase: ctaB (RCA23_c19450).
Heme O <=> Heme A. Heme O + H2O + 2 Acceptor <=> Heme A + 2 Reduced acceptor (R07412, EC 1.17.99.9). Catalysed by heme a synthase: ctaA (RCA23_c12850).
3-Phospho-D-glycerate <=> 3-Phospho-D-glyceroyl phosphate. ATP + 3-Phospho-D-glycerate <=> ADP + 3-Phospho-D-glyceroyl phosphate (R01512, EC 2.7.2.3). Catalysed by phosphoglycerate kinase: pgk (RCA23_c17960).
3-Phospho-D-glycerate <=> 3-Phosphonooxypyruvate. 3-Phospho-D-glycerate + NAD+ <=> 3-Phosphonooxypyruvate + NADH + H+ (R01513, EC 1.1.1.95). Catalysed by D-3-phosphoglycerate dehydrogenase / 2-oxoglutarate reductase: serA (RCA23_c04700), RCA23_c11470, RCA23_c23250.
L-Serine <=> Pyruvate. L-Serine <=> Pyruvate + Ammonia (R00220, EC 4.3.1.17, 4.3.1.19). Catalysed by L-serine dehydratase: sdaB (RCA23_c27650); threonine dehydratase: RCA23_c04630, sRY (RCA23_c20180), RCA23_c30650.
L-Serine <=> O-Phospho-L-serine. O-Phospho-L-serine + H2O <=> L-Serine + Orthophosphate (R00582, EC 3.1.3.3). Catalysed by phosphoserine phosphatase: serB (RCA23_c04670).
O-Phospho-L-serine <=> 3-Phosphonooxypyruvate. O-Phospho-L-serine + 2-Oxoglutarate <=> 3-Phosphonooxypyruvate + L-Glutamate (R04173, EC 2.6.1.52). Catalysed by phosphoserine aminotransferase: serC (RCA23_c04690).
L-Cystathionine <=> L-Homocysteine. L-Cystathionine + H2O <=> L-Homocysteine + Ammonia + Pyruvate (R01286, EC 4.4.1.13). Catalysed by cysteine-S-conjugate beta-lyase: RCA23_c26650; cysteine-S-conjugate beta-lyase: RCA23_c25870.
L-Homocysteine <=> L-Methionine. 5-Methyltetrahydrofolate + L-Homocysteine <=> Tetrahydrofolate + L-Methionine (R00946, EC 2.1.1.13). Catalysed by 5-methyltetrahydrofolate--homocysteine methyltransferase: RCA23_c13270, RCA23_c17600.
2-(2'-Methylthio)ethylmalic acid <=> 3-(2'-Methylthio)ethylmalic acid (R08620, EC 4.2.1.170). Catalysed by 3-isopropylmalate/(R)-2-methylmalate dehydratase large subunit: leuC1, leuC2.
2-Oxo-5-methylthiopentanoic acid <=> Homomethionine. 2-Oxo-5-methylthiopentanoic acid + L-Amino acid <=> Homomethionine + 2-Oxo acid (R08622, EC 2.6.1.-). Catalysed by branched-chain amino acid aminotransferase: ilvE, RCA23_c09380, RCA23_c30620.
L-Homocysteine <=> L-Methionine. 5-Methyltetrahydropteroyltri-L-glutamate + L-Homocysteine <=> Tetrahydropteroyltri-L-glutamate + L-Methionine (R04405, EC 2.1.1.14). Catalysed by 5-methyltetrahydropteroyltriglutamate--homocysteine methyltransferase: RCA23_c26930.
D-Glycerate <=> 2-Phospho-D-glycerate. D-Glycerate + ATP <=> 2-Phospho-D-glycerate + ADP (R08572, EC 2.7.1.165). Catalysed by glycerate 2-kinase: RCA23_c18670.
2-Phospho-D-glycerate <=> Phosphoenolpyruvate. 2-Phospho-D-glycerate <=> Phosphoenolpyruvate + H2O (R00658, EC 4.2.1.11). Catalysed by enolase 1/2/3: eno (RCA23_c17240).
2-Phospho-D-glycerate <=> 3-Phospho-D-glycerate (R01518, EC 5.4.2.12). Catalysed by 2,3-bisphosphoglycerate-independent phosphoglycerate mutase: gpmI (RCA23_c04740).
Ammonia <=> L-Glutamine. L-Glutamine + H2O <=> L-Glutamate + Ammonia (R00256, EC 3.5.1.2, 6.3.5.5). Catalysed by carbamoyl-phosphate synthase large subunit: carB; carbamoyl-phosphate synthase small subunit: carA; phosphoribosylformylglycinamidine synthase subunit PurQ / glutaminase: purQ (RCA23_c13300).
L-Proline <=> (S)-1-Pyrroline-5-carboxylate. L-Proline + NAD+ <=> (S)-1-Pyrroline-5-carboxylate + NADH + H+ (R01248, EC 1.5.1.2). Catalysed by pyrroline-5-carboxylate reductase: proC (RCA23_c20580).
L-Proline <=> (S)-1-Pyrroline-5-carboxylate. L-Proline + NADP+ <=> (S)-1-Pyrroline-5-carboxylate + NADPH + H+ (R01251, EC 1.5.1.2). Catalysed by pyrroline-5-carboxylate reductase: proC.
L-Proline <=> (S)-1-Pyrroline-5-carboxylate. L-Proline + Quinone <=> (S)-1-Pyrroline-5-carboxylate + Hydroquinone (R01253, EC 1.5.5.2). Catalysed by RHH-type transcriptional regulator, proline utilization regulon repressor / proline dehydrogenase / delta 1-pyrroline-5-carboxylate dehydrogenase: putA (RCA23_c24420).
ATP + Glycerol <=> ADP + sn-Glycerol 3-phosphate (R00847, EC 2.7.1.30). Catalysed by glycerol kinase: glpK (RCA23_c17550).
Links D-Glyceraldehyde and D-Glycerate. D-Glyceraldehyde + NAD+ + H2O <=> D-Glycerate + NADH + H+ (R01752, EC 1.2.1.3). Catalysed by aldehyde dehydrogenase (NAD+): RCA23_c01310, aldA, RCA23_c25300, RCA23_c28920.
CDP-diacylglycerol <=> Phosphatidylserine. CDP-diacylglycerol + L-Serine <=> CMP + Phosphatidylserine (R01800, EC 2.7.8.8). Catalysed by CDP-diacylglycerol---serine O-phosphatidyltransferase: RCA23_c21740.
Phosphatidylserine <=> Phosphatidylethanolamine. Phosphatidylserine <=> Phosphatidylethanolamine + CO2 (R02055, EC 4.1.1.65). Catalysed by phosphatidylserine decarboxylase: psd (RCA23_c21710).
Phosphatidate <=> CDP-diacylglycerol. CTP + Phosphatidate <=> Diphosphate + CDP-diacylglycerol (R01799, EC 2.7.7.41). Catalysed by phosphatidate cytidylyltransferase: RCA23_c15200.
CDP-diacylglycerol <=> Phosphatidylcholine. CDP-diacylglycerol + Choline <=> CMP + Phosphatidylcholine (R05794, EC 2.7.8.24). Catalysed by phosphatidylcholine synthase: pcs (RCA23_c09120).
Phosphatidate <=> 1-Acyl-sn-glycerol 3-phosphate. Phosphatidate + CoA <=> 1-Acyl-sn-glycerol 3-phosphate + Acyl-CoA (R02241, EC 2.3.1.51). Catalysed by 1-acyl-sn-glycerol-3-phosphate acyltransferase: RCA23_c05940.
1,2-Diacyl-sn-glycerol <=> Phosphatidate. ATP + 1,2-Diacyl-sn-glycerol <=> ADP + Phosphatidate (R02240, EC 2.7.1.107). Catalysed by diacylglycerol kinase (ATP): RCA23_c21720.
ADP <=> ATP. ATP + NDP <=> ADP + Nucleoside triphosphate (R00331, EC 2.7.4.6). Catalysed by nucleoside-diphosphate kinase: ndk (RCA23_c17710).
L-Glutamate 5-semialdehyde <=> L-Glutamyl 5-phosphate. L-Glutamate 5-semialdehyde + Orthophosphate + NADP+ <=> L-Glutamyl 5-phosphate + NADPH + H+ (R03313, EC 1.2.1.41). Catalysed by glutamate-5-semialdehyde dehydrogenase: proA (RCA23_c12780).
N-Acetyl-L-glutamate 5-semialdehyde <=> N-Acetyl-L-glutamate 5-phosphate. N-Acetyl-L-glutamate 5-semialdehyde + Orthophosphate + NADP+ <=> N-Acetyl-L-glutamate 5-phosphate + NADPH + H+ (R03443, EC 1.2.1.38). Catalysed by N-acetyl-gamma-glutamyl-phosphate reductase: argC (RCA23_c14810).
L-Ornithine <=> L-Proline. L-Ornithine <=> L-Proline + Ammonia (R00671, EC 4.3.1.12). Catalysed by ornithine cyclodeaminase: arcB (RCA23_c24410).
